One subsystem of AGORA2 Escherichia coli P0304777 12, a genome-scale metabolic model of Escherichia coli P0304777 12, version 2.01: 3 reactions.

- Cholate + NAD+ <-> 3alpha,12alpha-Dihydroxy-7-oxo-5beta-cholanate + H+ + NADH in the cytosol. 7-alpha-hydroxysteroid dehydrogenase, no gene assigned.
- Cholate [periplasm] + NAD+ [cytosol] <-> 3alpha,12alpha-Dihydroxy-7-oxo-5beta-cholanate [periplasm] + H+ [cytosol] + NADH [cytosol]. 7-alpha hydroxysteroid dehydrogenase, NAD+ dependent, cholate specific, periplasmatic, no gene assigned.
- chenodeoxycholate [periplasm] + NAD+ [cytosol] <-> 7-Dehydrochenodeoxycholate [periplasm] + H+ [cytosol] + NADH [cytosol]. 7-alpha hydroxysteroid dehydrogenase, NAD+ dependent, chenodeoxycholate specific, periplasmatic, no gene assigned.

Subsystem: Bile acid metabolism